Pathway: Microbial metabolism in diverse environments - Microbacterium terricola (part 2 of 2)
KEGG pathway mtec01120
Organism: Microbacterium terricola (Prokaryotes > Bacteria > Actinomycetota > Microbacterium)
Projected from a reference pathway through KEGG orthologs, so not all of it need apply to this organism.
Only part of this genome's gene assignments is listed here.

[Further reactions]
  (S)-Malate <=> Glyoxylate. (S)-Malate + CoA <=> Acetyl-CoA + H2O + Glyoxylate (R00472, EC 2.3.3.9). Catalysed by malate synthase: aceB (OAU46_03520).
  Pyruvate <=> Phosphoenolpyruvate. ATP + Pyruvate <=> ADP + Phosphoenolpyruvate (R00200, EC 2.7.1.40). Catalysed by pyruvate kinase: pyk (OAU46_08530).
  Phosphoenolpyruvate <=> Enolpyruvoyl-2-diphospho-5'-guanosine. Phosphoenolpyruvate + GTP <=> Enolpyruvoyl-2-diphospho-5'-guanosine + Diphosphate (R12646, EC 2.7.7.105). Catalysed by 2-phospho-L-lactate/phosphoenolpyruvate guanylyltransferase: cofC.
  Enolpyruvoyl-2-diphospho-5'-guanosine + 7,8-Didemethyl-8-hydroxy-5-deazariboflavin <=> Dehydro coenzyme F420-0. Enolpyruvoyl-2-diphospho-5'-guanosine + 7,8-Didemethyl-8-hydroxy-5-deazariboflavin <=> GMP + Dehydro coenzyme F420-0 (R12648, EC 2.7.8.28). Catalysed by LPPG:FO 2-phospho-L-lactate transferase: cofD.
  Pyruvate <=> Acetyl-CoA. Pyruvate + CoA + NAD+ <=> Acetyl-CoA + CO2 + NADH + H+ (R00209, EC 1.2.1.104). Catalysed by pyruvate dehydrogenase E1 component: aceE (OAU46_07860); dihydrolipoyl dehydrogenase: lpdA (OAU46_07950), lpdA (OAU46_09455); pyruvate dehydrogenase E2 component (dihydrolipoyllysine-residue acetyltransferase): sucB (OAU46_07945).
  Pyruvate + Succinate semialdehyde <=> 2,4-Dihydroxyhept-2-enedioate. Succinate semialdehyde + Pyruvate <=> 2,4-Dihydroxyhept-2-enedioate (R01647, EC 4.1.2.52). Catalysed by 4-hydroxy-2-oxoheptanedioate aldolase: OAU46_15135.
  Succinate semialdehyde <=> Succinate. Succinate semialdehyde + NAD+ + H2O <=> Succinate + NADH + H+ (R00713, EC 1.2.1.16). Catalysed by succinate-semialdehyde dehydrogenase / glutarate-semialdehyde dehydrogenase: OAU46_03585, OAU46_03590, OAU46_15485.
  Succinate semialdehyde <=> Succinate. Succinate semialdehyde + NADP+ + H2O <=> Succinate + NADPH + H+ (R00714, EC 1.2.1.16, 1.2.1.79). Catalysed by succinate-semialdehyde dehydrogenase / glutarate-semialdehyde dehydrogenase: OAU46_03585, OAU46_03590, OAU46_15485.
  Oxaloacetate <=> Phosphoenolpyruvate. GTP + Oxaloacetate <=> GDP + Phosphoenolpyruvate + CO2 (R00431, EC 4.1.1.32). Catalysed by phosphoenolpyruvate carboxykinase (GTP): OAU46_11510, OAU46_13370.
  Oxaloacetate <=> Phosphoenolpyruvate. ITP + Oxaloacetate <=> IDP + Phosphoenolpyruvate + CO2 (R00726, EC 4.1.1.32). Catalysed by phosphoenolpyruvate carboxykinase (GTP): OAU46_11510, OAU46_13370.
  Adipate semialdehyde <=> Adipate. Adipate semialdehyde + NADP+ + H2O <=> Adipate + NADPH + H+ (R05099, EC 1.2.1.4). Catalysed by NADP-dependent aldehyde dehydrogenase: OAU46_03975.
  L-Glutamate <=> L-Glutamine. 2 L-Glutamate + NADP+ <=> L-Glutamine + 2-Oxoglutarate + NADPH + H+ (R00114, EC 1.4.1.13). Catalysed by glutamate synthase (NADPH) large chain: gltB; glutamate synthase (NADPH) small chain: OAU46_08525.
  2-Oxoglutarate <=> Succinyl-CoA. 2-Oxoglutarate + CoA + NAD+ <=> Succinyl-CoA + CO2 + NADH + H+ (R08549, EC 1.2.1.105). Catalysed by dihydrolipoyl dehydrogenase: lpdA; multifunctional 2-oxoglutarate metabolism enzyme: OAU46_10815.
  4-Aminobutanoate <=> Succinate semialdehyde. 4-Aminobutanoate + 2-Oxoglutarate <=> Succinate semialdehyde + L-Glutamate (R01648, EC 2.6.1.19). Catalysed by 4-aminobutyrate aminotransferase / (S)-3-amino-2-methylpropionate transaminase / 5-aminovalerate transaminase: gabT.
  L-Glutamate <=> L-Glutamyl-tRNA(Glu). tRNA(Glu) + L-Glutamate + ATP <=> L-Glutamyl-tRNA(Glu) + Diphosphate + AMP (R05578, EC 6.1.1.17). Catalysed by glutamyl-tRNA synthetase: gltX (OAU46_06735).
  (S)-4-Amino-5-oxopentanoate <=> 5-Aminolevulinate. 5-Aminolevulinate <=> (S)-4-Amino-5-oxopentanoate (R02272, EC 5.4.3.8). Catalysed by glutamate-1-semialdehyde 2,1-aminomutase: OAU46_05485.
  5-Aminolevulinate <=> Porphobilinogen. 2 5-Aminolevulinate <=> Porphobilinogen + 2 H2O (R00036, EC 4.2.1.24). Catalysed by porphobilinogen synthase: hemB (OAU46_05480).
  Porphobilinogen <=> Hydroxymethylbilane. 4 Porphobilinogen + H2O <=> Hydroxymethylbilane + 4 Ammonia (R00084, EC 2.5.1.61). Catalysed by hydroxymethylbilane synthase: hemC (OAU46_05475).
  Hydroxymethylbilane <=> Uroporphyrinogen III. Hydroxymethylbilane <=> Uroporphyrinogen III + H2O (R03165, EC 4.2.1.75). Catalysed by uroporphyrinogen-III synthase: OAU46_00535, OAU46_07025.
  Uroporphyrinogen III <=> Precorrin 2. 2 S-Adenosyl-L-methionine + Uroporphyrinogen III <=> 2 S-Adenosyl-L-homocysteine + Precorrin 2 (R03194, EC 2.1.1.107). Catalysed by uroporphyrin-III C-methyltransferase / precorrin-2 dehydrogenase / sirohydrochlorin ferrochelatase: cobA (OAU46_07030).
  Precorrin 2 <=> Sirohydrochlorin. Precorrin 2 + NAD+ <=> Sirohydrochlorin + NADH + H+ (R03947, EC 1.3.1.76). Catalysed by uroporphyrin-III C-methyltransferase / precorrin-2 dehydrogenase / sirohydrochlorin ferrochelatase: cobA.
  Isocitrate <=> Glyoxylate. Isocitrate <=> Succinate + Glyoxylate (R00479, EC 4.1.3.1). Catalysed by isocitrate/methylisocitrate lyase: OAU46_03515.
  3-Phospho-D-glycerate <=> 3-Phosphonooxypyruvate. 3-Phospho-D-glycerate + NAD+ <=> 3-Phosphonooxypyruvate + NADH + H+ (R01513, EC 1.1.1.95). Catalysed by D-3-phosphoglycerate dehydrogenase / 2-oxoglutarate reductase: serA (OAU46_06675).
  D-Fructose 6-phosphate <=> D-Fructose 1,6-bisphosphate. Diphosphate + D-Fructose 6-phosphate <=> Orthophosphate + D-Fructose 1,6-bisphosphate (R00764, EC 2.7.1.90). Catalysed by ATP-dependent phosphofructokinase / diphosphate-dependent phosphofructokinase: OAU46_10215.
  D-Ribose 5-phosphate <=> 5-Phospho-alpha-D-ribose 1-diphosphate. ATP + D-Ribose 5-phosphate <=> AMP + 5-Phospho-alpha-D-ribose 1-diphosphate (R01049, EC 2.7.6.1). Catalysed by ribose-phosphate pyrophosphokinase: OAU46_05615.
  L-Serine <=> O-Acetyl-L-serine. L-Serine + Acetyl-CoA <=> O-Acetyl-L-serine + CoA (R00586, EC 2.3.1.30). Catalysed by serine O-acetyltransferase: cysE (OAU46_10540).
  Hydrogen sulfide + O-Acetyl-L-serine <=> Acetate + L-Cysteine. O-Acetyl-L-serine + Hydrogen sulfide <=> L-Cysteine + Acetate (R00897, EC 2.5.1.47). Catalysed by cysteine synthase: cysK (OAU46_10535).
  L-Serine <=> 5,10-Methylenetetrahydromethanopterin. L-Serine + 5,6,7,8-Tetrahydromethanopterin <=> 5,10-Methylenetetrahydromethanopterin + Glycine + H2O (R09099, EC 2.1.2.1). Catalysed by glycine hydroxymethyltransferase: OAU46_11565.
  2-Phospho-D-glycerate <=> 3-Phospho-D-glycerate (R01518, EC 5.4.2.11). Catalysed by 2,3-bisphosphoglycerate-dependent phosphoglycerate mutase: OAU46_04535; 2,3-bisphosphoglycerate-dependent phosphoglycerate mutase: OAU46_08750.
  alpha-D-Glucose 6-phosphate <=> beta-D-Fructose 6-phosphate (R02740, EC 5.3.1.9). Catalysed by glucose-6-phosphate isomerase: pgi, OAU46_08960.
  Phenol <=> Catechol. Phenol + Oxygen + NADPH + H+ <=> Catechol + NADP+ + H2O (R00815, EC 1.14.13.7). Catalysed by phenol 2-monooxygenase (NADPH): OAU46_15170.
  3,4-Dihydroxybenzoate <=> 3-Carboxy-cis,cis-muconate. 3,4-Dihydroxybenzoate + Oxygen <=> 3-Carboxy-cis,cis-muconate (R01631, EC 1.13.11.3). Catalysed by protocatechuate 3,4-dioxygenase, alpha subunit: pcaG (OAU46_02265); protocatechuate 3,4-dioxygenase, beta subunit: pcaH (OAU46_02260).
  4-Hydroxybenzoate <=> 3,4-Dihydroxybenzoate. 4-Hydroxybenzoate + Oxygen + NADPH + H+ <=> 3,4-Dihydroxybenzoate + NADP+ + H2O (R01298, EC 1.14.13.2). Catalysed by p-hydroxybenzoate 3-monooxygenase: OAU46_02200.
  2,3-Dihydroxytoluene <=> 2-Hydroxy-6-keto-2,4-heptadienoate. 2,3-Dihydroxytoluene + Oxygen <=> 2-Hydroxy-6-keto-2,4-heptadienoate (R04089, EC 1.13.11.2). Catalysed by catechol 2,3-dioxygenase: OAU46_01340; catechol 2,3-dioxygenase: OAU46_14060.
  3-Cresol <=> 2,3-Dihydroxytoluene. 3-Cresol + Oxygen + NADPH + H+ <=> 2,3-Dihydroxytoluene + NADP+ + H2O (R03566, EC 1.14.13.7). Catalysed by phenol 2-monooxygenase (NADPH): OAU46_15170.
  3-Hydroxybenzaldehyde <=> 3-Hydroxybenzoate. 3-Hydroxybenzaldehyde + NAD+ + H2O <=> 3-Hydroxybenzoate + NADH + H+ (R07667, EC 1.2.1.28). Catalysed by benzaldehyde dehydrogenase (NAD): OAU46_15310.
  4-Hydroxybenzaldehyde <=> 4-Hydroxybenzoate. 4-Hydroxybenzaldehyde + NAD+ + H2O <=> 4-Hydroxybenzoate + NADH + H+ (R01293, EC 1.2.1.28). Catalysed by benzaldehyde dehydrogenase (NAD): OAU46_15310.
  D-Gluconic acid <=> 6-Phospho-D-gluconate. ATP + D-Gluconic acid <=> ADP + 6-Phospho-D-gluconate (R01737, EC 2.7.1.12). Catalysed by gluconokinase: OAU46_05675.
  2-Dehydro-3-deoxy-D-gluconate <=> (4S)-4,6-Dihydroxy-2,5-dioxohexanoate. 2-Dehydro-3-deoxy-D-gluconate + NAD+ <=> (4S)-4,6-Dihydroxy-2,5-dioxohexanoate + NADH + H+ (R01542, EC 1.1.1.127). Catalysed by 2-dehydro-3-deoxy-D-gluconate 5-dehydrogenase: OAU46_11800.
  L-Aspartate 4-semialdehyde <=> (2S,4S)-4-Hydroxy-2,3,4,5-tetrahydrodipicolinate. L-Aspartate 4-semialdehyde + Pyruvate <=> (2S,4S)-4-Hydroxy-2,3,4,5-tetrahydrodipicolinate + H2O (R10147, EC 4.3.3.7). Catalysed by 4-hydroxy-tetrahydrodipicolinate synthase: dapA (OAU46_10035).
  3-Oxopimeloyl-CoA <=> Glutaryl-CoA. 3-Oxopimeloyl-CoA + CoA <=> Glutaryl-CoA + Acetyl-CoA (R05586, EC 2.3.1.16). Catalysed by acetyl-CoA acyltransferase: OAU46_00755, OAU46_08070.
  Ammonia <=> L-Glutamine. ATP + L-Glutamate + Ammonia <=> ADP + Orthophosphate + L-Glutamine (R00253, EC 6.3.1.2). Catalysed by glutamine synthetase: glnA (OAU46_07910), glnA (OAU46_07925), OAU46_13460.
  Acrylic acid <=> Acrylamide. Acrylic acid + Ammonia <=> Acrylamide + H2O (R05551, EC 3.5.1.4). Catalysed by amidase: OAU46_01895.
  O-Succinyl-L-homoserine + Hydrogen sulfide <=> L-Homocysteine + Succinate (R01288, EC 2.5.1.48). Catalysed by cystathionine gamma-synthase: OAU46_02050.
  3-Oxoadipate <=> 3-Oxoadipyl-CoA. Succinyl-CoA + 3-Oxoadipate <=> Succinate + 3-Oxoadipyl-CoA (R02990, EC 2.8.3.6). Catalysed by 3-oxoadipate CoA-transferase, alpha subunit: OAU46_00405; 3-oxoadipate CoA-transferase, beta subunit: OAU46_00410.
  Thiosulfate <=> Sulfite. Thiosulfate + Cyanide ion <=> Sulfite + Thiocyanate (R01931, EC 2.8.1.1). Catalysed by thiosulfate/3-mercaptopyruvate sulfurtransferase: OAU46_02035, OAU46_05300, OAU46_08100.
  D-Glucose 1-phosphate <=> UDP-glucose. UTP + D-Glucose 1-phosphate <=> Diphosphate + UDP-glucose (R00289, EC 2.7.7.9). Catalysed by UTP--glucose-1-phosphate uridylyltransferase: galU (OAU46_05140).
  UDP-glucose <=> UDP-glucuronate. UDP-glucose + H2O + 2 NAD+ <=> UDP-glucuronate + 2 NADH + 2 H+ (R00286, EC 1.1.1.22). Catalysed by UDPglucose 6-dehydrogenase: OAU46_12425.
  O-Phospho-L-serine <=> L-Serine. O-Phospho-L-serine + H2O <=> L-Serine + Orthophosphate (R00582, EC 3.1.3.3). Catalysed by phosphoserine phosphatase: serB (OAU46_08850).
  D-Fructose 1-phosphate <=> Glycerone phosphate. D-Fructose 1-phosphate <=> Glycerone phosphate + D-Glyceraldehyde (R02568, EC 4.1.2.13). Catalysed by fructose-bisphosphate aldolase, class II: fbaA.
  beta-D-Glucose <=> beta-D-Glucose 6-phosphate. ATP + beta-D-Glucose <=> ADP + beta-D-Glucose 6-phosphate (R01600, EC 2.7.1.2). Catalysed by glucokinase: OAU46_09395.
  beta-D-Glucose <=> beta-D-Glucose 6-phosphate. Polyphosphate + beta-D-Glucose <=> Polyphosphate + beta-D-Glucose 6-phosphate (R02187, EC 2.7.1.63). Catalysed by polyphosphate glucokinase: OAU46_07900.
  alpha-D-Glucose <=> alpha-D-Glucose 6-phosphate. ATP + alpha-D-Glucose <=> ADP + alpha-D-Glucose 6-phosphate (R01786, EC 2.7.1.2). Catalysed by glucokinase: OAU46_09395.
  alpha-D-Glucose <=> alpha-D-Glucose 6-phosphate. Polyphosphate + alpha-D-Glucose <=> Polyphosphate + alpha-D-Glucose 6-phosphate (R02189, EC 2.7.1.63). Catalysed by polyphosphate glucokinase: OAU46_07900.
  D-Glucose 1-phosphate <=> alpha-D-Glucose 6-phosphate (R00959, EC 5.4.2.2). Catalysed by phosphoglucomutase: pgm (OAU46_01120).
  Benzoyl phosphate <=> Benzoate. Benzoyl phosphate + H2O <=> Benzoate + Orthophosphate (R01421, EC 3.6.1.7). Catalysed by acylphosphatase: OAU46_03625.
  L-Homoserine <=> O-Phospho-L-homoserine. ATP + L-Homoserine <=> ADP + O-Phospho-L-homoserine (R01771, EC 2.7.1.39). Catalysed by homoserine kinase: thrB (OAU46_10560).
  O-Phospho-L-homoserine <=> L-Threonine. O-Phospho-L-homoserine + H2O <=> L-Threonine + Orthophosphate (R01466, EC 4.2.3.1). Catalysed by threonine synthase: thrC (OAU46_10565).
  L-Threonine <=> Glycine. L-Threonine <=> Glycine + Acetaldehyde (R00751, EC 4.1.2.48). Catalysed by threonine aldolase: OAU46_12985.
  L-Homoserine <=> L-Aspartate 4-semialdehyde. L-Homoserine + NAD+ <=> L-Aspartate 4-semialdehyde + NADH + H+ (R01773, EC 1.1.1.3). Catalysed by homoserine dehydrogenase: OAU46_10570.
  L-Homoserine <=> L-Aspartate 4-semialdehyde. L-Homoserine + NADP+ <=> L-Aspartate 4-semialdehyde + NADPH + H+ (R01775, EC 1.1.1.3). Catalysed by homoserine dehydrogenase: OAU46_10570.
  L-Homoserine <=> O-Succinyl-L-homoserine. Succinyl-CoA + L-Homoserine <=> CoA + O-Succinyl-L-homoserine (R01777, EC 2.3.1.46). Catalysed by homoserine O-acetyltransferase/O-succinyltransferase: OAU46_10765.
  Androstenedione <=> Androsta-1,4-diene-3,17-dione. Androstenedione + Acceptor <=> Androsta-1,4-diene-3,17-dione + Reduced acceptor (R09884, EC 1.3.99.4). Catalysed by 3-oxosteroid 1-dehydrogenase: OAU46_13995.
  L-Rhamnose <=> L-Rhamnulose (R02437, EC 5.3.1.14). Catalysed by L-rhamnose isomerase / sugar isomerase: rhaI (OAU46_00935).
  L-Rhamnulose <=> L-Rhamnulose 1-phosphate. ATP + L-Rhamnulose <=> ADP + L-Rhamnulose 1-phosphate (R03014, EC 2.7.1.5). Catalysed by rhamnulokinase: OAU46_00925.
  (S)-Lactate <=> Pyruvate. (S)-Lactate + NAD+ <=> Pyruvate + NADH + H+ (R00703, EC 1.1.1.27). Catalysed by L-lactate dehydrogenase: OAU46_13425.
  N-Succinyl-LL-2,6-diaminoheptanedioate <=> LL-2,6-Diaminoheptanedioate. N-Succinyl-LL-2,6-diaminoheptanedioate + H2O <=> Succinate + LL-2,6-Diaminoheptanedioate (R02734, EC 3.5.1.18). Catalysed by succinyl-diaminopimelate desuccinylase: dapE (OAU46_06150).
  LL-2,6-Diaminoheptanedioate <=> meso-2,6-Diaminoheptanedioate (R02735, EC 5.1.1.7). Catalysed by diaminopimelate epimerase: dapF (OAU46_09970).
  meso-2,6-Diaminoheptanedioate <=> L-Lysine. meso-2,6-Diaminoheptanedioate <=> L-Lysine + CO2 (R00451, EC 4.1.1.20). Catalysed by diaminopimelate decarboxylase: lysA (OAU46_10575).
  D-Fructose <=> D-Fructose 1-phosphate. Protein N(pi)-phospho-L-histidine + D-Fructose <=> Protein histidine + D-Fructose 1-phosphate (R03232, EC 2.7.1.202). Catalysed by fructose PTS system EIIBC or EIIC component: OAU46_06770.
  2-Carboxy-2,5-dihydro-5-oxofuran-2-acetate <=> 3-Carboxy-cis,cis-muconate (R03307, EC 5.5.1.2). Catalysed by 3-carboxy-cis,cis-muconate cycloisomerase: OAU46_02270.
  2-Carboxy-2,5-dihydro-5-oxofuran-2-acetate <=> 2-Oxo-2,3-dihydrofuran-5-acetate. 2-Carboxy-2,5-dihydro-5-oxofuran-2-acetate <=> 2-Oxo-2,3-dihydrofuran-5-acetate + CO2 (R03470, EC 4.1.1.44). Catalysed by 4-carboxymuconolactone decarboxylase: OAU46_02165, pcaC (OAU46_02280).
  D-Allose 6-phosphate <=> D-Allulose 6-phosphate (R09030, EC 5.3.1.6). Catalysed by ribose 5-phosphate isomerase B: OAU46_07350.
  7-Methyl-3-oxo-6-octenoyl-CoA <=> 5-Methylhex-4-enoyl-CoA + Acetyl-CoA. 7-Methyl-3-oxo-6-octenoyl-CoA + CoA <=> 5-Methylhex-4-enoyl-CoA + Acetyl-CoA (R08091, EC 2.3.1.16). Catalysed by acetyl-CoA acyltransferase: OAU46_00755, OAU46_08070.
  (2E)-5-Methylhexa-2,4-dienoyl-CoA <=> 3-Hydroxy-5-methylhex-4-enoyl-CoA. (2E)-5-Methylhexa-2,4-dienoyl-CoA + H2O <=> 3-Hydroxy-5-methylhex-4-enoyl-CoA (R08093, EC 4.2.1.17). Catalysed by enoyl-CoA hydratase: OAU46_00770.
  5-Methyl-3-oxo-4-hexenoyl-CoA <=> 3-Methylcrotonyl-CoA. 5-Methyl-3-oxo-4-hexenoyl-CoA + CoA <=> 3-Methylcrotonyl-CoA + Acetyl-CoA (R08095, EC 2.3.1.16). Catalysed by acetyl-CoA acyltransferase: OAU46_00755, OAU46_08070.
  O-Phospho-L-serine <=> 3-Phosphonooxypyruvate. O-Phospho-L-serine + 2-Oxoglutarate <=> 3-Phosphonooxypyruvate + L-Glutamate (R04173, EC 2.6.1.52). Catalysed by phosphoserine aminotransferase: serC (OAU46_04765).
  2,3,4,5-Tetrahydrodipicolinate <=> (2S,4S)-4-Hydroxy-2,3,4,5-tetrahydrodipicolinate. 2,3,4,5-Tetrahydrodipicolinate + NAD+ + H2O <=> (2S,4S)-4-Hydroxy-2,3,4,5-tetrahydrodipicolinate + NADH + H+ (R04198, EC 1.17.1.8). Catalysed by 4-hydroxy-tetrahydrodipicolinate reductase: dapB (OAU46_10080).
  2,3,4,5-Tetrahydrodipicolinate <=> (2S,4S)-4-Hydroxy-2,3,4,5-tetrahydrodipicolinate. 2,3,4,5-Tetrahydrodipicolinate + NADP+ + H2O <=> (2S,4S)-4-Hydroxy-2,3,4,5-tetrahydrodipicolinate + NADPH + H+ (R04199, EC 1.17.1.8). Catalysed by 4-hydroxy-tetrahydrodipicolinate reductase: dapB.
  2,3,4,5-Tetrahydrodipicolinate <=> N-Succinyl-2-L-amino-6-oxoheptanedioate. Succinyl-CoA + 2,3,4,5-Tetrahydrodipicolinate + H2O <=> CoA + N-Succinyl-2-L-amino-6-oxoheptanedioate (R04365, EC 2.3.1.117). Catalysed by 2,3,4,5-tetrahydropyridine-2,6-dicarboxylate N-succinyltransferase: dapD (OAU46_06145).
  N-Succinyl-LL-2,6-diaminoheptanedioate <=> N-Succinyl-2-L-amino-6-oxoheptanedioate. N-Succinyl-LL-2,6-diaminoheptanedioate + 2-Oxoglutarate <=> N-Succinyl-2-L-amino-6-oxoheptanedioate + L-Glutamate (R04475, EC 2.6.1.17). Catalysed by acetylornithine/N-succinyldiaminopimelate aminotransferase: OAU46_09825; N-succinyldiaminopimelate aminotransferase: OAU46_06350.
  3-Sulfocatechol <=> 2-Hydroxymuconate. 3-Sulfocatechol + Oxygen + H2O <=> 2-Hydroxymuconate + Sulfite (R07795, EC 1.13.11.2). Catalysed by catechol 2,3-dioxygenase: OAU46_01340; catechol 2,3-dioxygenase: OAU46_14060.
  Chloroacetaldehyde <=> Chloroacetic acid. Chloroacetaldehyde + NAD+ + H2O <=> Chloroacetic acid + NADH + H+ (R05286, EC 1.2.1.3). Catalysed by aldehyde dehydrogenase (NAD+): OAU46_10245.
  trans-3-Chloroallyl aldehyde <=> trans-3-Chloroacrylic acid. trans-3-Chloroallyl aldehyde + H2O <=> trans-3-Chloroacrylic acid + 2 H+ (R05237, EC 1.2.1.3). Catalysed by aldehyde dehydrogenase (NAD+): OAU46_10245.
  cis-3-Chloroallyl aldehyde <=> cis-3-Chloroacrylic acid. cis-3-Chloroallyl aldehyde + H2O <=> cis-3-Chloroacrylic acid + 2 H+ (R05238, EC 1.2.1.3). Catalysed by aldehyde dehydrogenase (NAD+): OAU46_10245.
  3-Vinylcatechol <=> 2-Hydroxy-6-oxoocta-2,4,7-trienoate. 3-Vinylcatechol + Oxygen <=> 2-Hydroxy-6-oxoocta-2,4,7-trienoate (R05404, EC 1.13.11.2). Catalysed by catechol 2,3-dioxygenase: OAU46_01340; catechol 2,3-dioxygenase: OAU46_14060.
  Phenylacetaldehyde <=> Phenylacetic acid. Phenylacetaldehyde + NAD+ + H2O <=> Phenylacetic acid + NADH + H+ (R02536, EC 1.2.1.39). Catalysed by phenylacetaldehyde dehydrogenase: OAU46_11775.
  Benzoylacetyl-CoA <=> Benzoyl-CoA. Benzoylacetyl-CoA + CoA <=> Benzoyl-CoA + Acetyl-CoA (R05506, EC 2.3.1.16). Catalysed by acetyl-CoA acyltransferase: OAU46_00755, OAU46_08070.
  4-Chlorocatechol <=> 5-Chloro-2-hydroxymuconic semialdehyde. 4-Chlorocatechol + Oxygen <=> 5-Chloro-2-hydroxymuconic semialdehyde (R05406, EC 1.13.11.2). Catalysed by catechol 2,3-dioxygenase: OAU46_01340; catechol 2,3-dioxygenase: OAU46_14060.
  2-Phenylacetamide <=> Phenylacetic acid. 2-Phenylacetamide + H2O <=> Phenylacetic acid + Ammonia (R02540, EC 3.5.1.4). Catalysed by amidase: OAU46_01895.
  Benzamide <=> Benzoate. Benzamide + H2O <=> Benzoate + Ammonia (R05590, EC 3.5.1.4). Catalysed by amidase: OAU46_01895.
  Methanesulfonic acid <=> Sulfite. Methanesulfonic acid + Reduced FMN + Oxygen <=> FMN + Sulfite + H2O + Formaldehyde (R10206, EC 1.14.14.34, 1.14.14.5). Catalysed by FMN reductase: OAU46_02040, OAU46_10120; alkanesulfonate monooxygenase: OAU46_11460.
  3,24-Dioxocholest-4-en-26-oyl-CoA <=> 3-Oxochol-4-en-24-oyl-CoA. 3,24-Dioxocholest-4-en-26-oyl-CoA + CoA <=> 3-Oxochol-4-en-24-oyl-CoA + Propanoyl-CoA (R13467, EC 2.3.1.16). Catalysed by acetyl-CoA acyltransferase: OAU46_00755, OAU46_08070.
  3,22-Dioxochol-4-en-24-oyl-CoA <=> 3-Oxopregnene-20-carboxyl-CoA. 3,22-Dioxochol-4-en-24-oyl-CoA + CoA <=> 3-Oxopregnene-20-carboxyl-CoA + Acetyl-CoA (R13471, EC 2.3.1.16). Catalysed by acetyl-CoA acyltransferase: OAU46_00755, OAU46_08070.
  3-[(3aS,4S,5R,7aS)-5-Hydroxy-7a-methyl-1-oxooctahydro-1H-inden-4-yl]-3-oxopropanoyl-CoA <=> (3aS,4S,5R,7aS)-5-Hydroxy-7a-methyl-1-oxooctahydro-1H-indene-4-carboxyl-CoA + Acetyl-CoA. 3-[(3aS,4S,5R,7aS)-5-Hydroxy-7a-methyl-1-oxooctahydro-1H-inden-4-yl]-3-oxopropanoyl-CoA + CoA <=> (3aS,4S,5R,7aS)-5-Hydroxy-7a-methyl-1-oxooctahydro-1H-indene-4-carboxyl-CoA + Acetyl-CoA (R13479, EC 2.3.1.16). Catalysed by acetyl-CoA acyltransferase: OAU46_00755, OAU46_08070.
  9-Carboxy-6-methyl-3,7-dioxononanoyl-CoA <=> 7-Carboxy-4-methyl-5-oxoheptanoyl-CoA. 9-Carboxy-6-methyl-3,7-dioxononanoyl-CoA + CoA <=> 7-Carboxy-4-methyl-5-oxoheptanoyl-CoA + Acetyl-CoA (R13483, EC 2.3.1.16). Catalysed by acetyl-CoA acyltransferase: OAU46_00755, OAU46_08070.

[Other genes on the map]
  kduI (OAU46_11805): 5-dehydro-4-deoxy-D-glucuronate isomerase [K01815; EC 5.3.1.17]

[Modules complete in this genome]
  Pentose phosphate pathway (Pentose phosphate cycle) (M00004)
  Pentose phosphate pathway, oxidative phase, glucose-6P => ribulose-5P (M00006)
  Pentose phosphate pathway, non-oxidative phase, fructose-6P => ribose-5P (M00007)
  Phosphate acetyltransferase-acetate kinase pathway, acetyl-CoA => acetate (M00579)
  CAM (Crassulacean acid metabolism), dark (M00168)
  Methylcitrate cycle (M00982)

[Related pathways]
  Glycolysis / Gluconeogenesis; Citrate cycle (TCA cycle); Pentose phosphate pathway; Fructose and mannose metabolism; Ascorbate and aldarate metabolism; Purine metabolism; Glycine, serine and threonine metabolism; Lysine biosynthesis; Lysine degradation; Tyrosine metabolism; Phenylalanine metabolism; Benzoate degradation; Inositol phosphate metabolism; Pyruvate metabolism; Xylene degradation; Toluene degradation; Chloroalkane and chloroalkene degradation; Aminobenzoate degradation; Glyoxylate and dicarboxylate metabolism; Styrene degradation; Methane metabolism; Carbon fixation by Calvin cycle; Other carbon fixation pathways; Vitamin B6 metabolism; Nicotinate and nicotinamide metabolism; Pinene, camphor and geraniol degradation; Nitrogen metabolism; Sulfur metabolism; Caprolactam degradation
